A KEGG organism pathway
Organism: Xanthomonas citri subsp. citri UI6 (Prokaryotes > Bacteria > other Gammaproteobacteria > Xanthomonas)
The steps and any description are KEGG's general ones. This genome's genes are matched to them by orthology.

## Reaction sequence 1
(1) Phosphatidate => CDP-diacylglycerol. CTP + Phosphatidate <=> Diphosphate + CDP-diacylglycerol (R01799, EC 2.7.7.41). Catalysed by phosphatidate cytidylyltransferase: J158_00639, J158_01558.
(2) CDP-diacylglycerol => Phosphatidylserine. CDP-diacylglycerol + L-Serine <=> CMP + Phosphatidylserine (R01800, EC 2.7.8.8). Catalysed by CDP-diacylglycerol---serine O-phosphatidyltransferase: J158_02194, J158_03726.
(3) Phosphatidylserine => Phosphatidylethanolamine. Phosphatidylserine <=> Phosphatidylethanolamine + CO2 (R02055, EC 4.1.1.65). Catalysed by phosphatidylserine decarboxylase: J158_02897.

## Further reactions
- 1,2-Diacyl-sn-glycerol => Phosphatidate. ATP + 1,2-Diacyl-sn-glycerol <=> ADP + Phosphatidate (R02240, EC 2.7.1.107). Catalysed by diacylglycerol kinase (ATP): J158_00961.
- Phosphatidylcholine => Choline phosphate + 1,2-Diacyl-sn-glycerol. Phosphatidylcholine + H2O <=> 1,2-Diacyl-sn-glycerol + Choline phosphate (R01312, EC 3.1.4.3). Catalysed by phospholipase C: J158_01147, J158_03321.
- Phosphatidylcholine => 1-Acyl-sn-glycero-3-phosphocholine. Phosphatidylcholine + H2O <=> 1-Acyl-sn-glycero-3-phosphocholine + Fatty acid (R01315, EC 3.1.1.4). Catalysed by phospholipase A1/A2: J158_01606.
- Phosphatidylcholine => 2-Acyl-sn-glycero-3-phosphocholine. Phosphatidylcholine + H2O <=> 2-Acyl-sn-glycero-3-phosphocholine + Fatty acid (R01316, EC 3.1.1.32). Catalysed by phospholipase A1/A2: J158_01606.
- sn-Glycero-3-phosphocholine => sn-Glycerol 3-phosphate + Choline. sn-Glycero-3-phosphocholine + H2O <=> Choline + sn-Glycerol 3-phosphate (R01030, EC 3.1.4.46). Catalysed by glycerophosphoryl diester phosphodiesterase: J158_01278, J158_04502.
- sn-Glycerol 3-phosphate <=> Glycerone phosphate. sn-Glycerol 3-phosphate + NAD+ <=> Glycerone phosphate + NADH + H+ (R00842, EC 1.1.1.94). Catalysed by glycerol-3-phosphate dehydrogenase (NAD(P)+): J158_00337.
- 1-Acyl-sn-glycerol 3-phosphate => Phosphatidate. Phosphatidate + CoA <=> 1-Acyl-sn-glycerol 3-phosphate + Acyl-CoA (R02241, EC 2.3.1.51). Catalysed by 1-acyl-sn-glycerol-3-phosphate acyltransferase: J158_04231.
- sn-Glycerol 3-phosphate <=> Glycerone phosphate. sn-Glycerol 3-phosphate + NADP+ <=> Glycerone phosphate + NADPH + H+ (R00844, EC 1.1.1.94). Catalysed by glycerol-3-phosphate dehydrogenase (NAD(P)+): J158_00337.
- sn-Glycerol 3-phosphate <=> Glycerone phosphate. sn-Glycerol 3-phosphate + FAD <=> Glycerone phosphate + FADH2 (R00848, EC 1.1.5.3). Catalysed by glycerol-3-phosphate dehydrogenase: J158_00479.
- sn-Glycerol 3-phosphate => 1-Acyl-sn-glycerol 3-phosphate. sn-Glycerol 3-phosphate + Acyl-CoA <=> 1-Acyl-sn-glycerol 3-phosphate + CoA (R00851, EC 2.3.1.15). Catalysed by glycerol-3-phosphate O-acyltransferase: J158_04401.
- Phosphatidylserine => 2-Acyl-sn-glycero-3-phosphoserine. Phosphatidylserine + H2O <=> 2-Acyl-sn-glycero-3-phosphoserine + Fatty acid (R04034, EC 3.1.1.32). Catalysed by phospholipase A1/A2: J158_01606.
- Phosphatidylethanolamine => Ethanolamine phosphate + 1,2-Diacyl-sn-glycerol. Phosphatidylethanolamine + H2O <=> 1,2-Diacyl-sn-glycerol + Ethanolamine phosphate (R02052, EC 3.1.4.3). Catalysed by phospholipase C: J158_01147, J158_03321.
- Ethanolamine <=> Acetaldehyde. Ethanolamine <=> Acetaldehyde + Ammonia (R00749, EC 4.3.1.7). Catalysed by ethanolamine ammonia-lyase large subunit: J158_02526; ethanolamine ammonia-lyase small subunit: J158_02527.
- Phosphatidylethanolamine => 1-Acyl-sn-glycero-3-phosphoethanolamine. Phosphatidylethanolamine + H2O <=> 1-Acyl-sn-glycero-3-phosphoethanolamine + Fatty acid (R02053, EC 3.1.1.4). Catalysed by phospholipase A1/A2: J158_01606.
- sn-Glycero-3-phosphoethanolamine => Ethanolamine + sn-Glycerol 3-phosphate. sn-Glycero-3-phosphoethanolamine + H2O <=> Ethanolamine + sn-Glycerol 3-phosphate (R01470, EC 3.1.4.46). Catalysed by glycerophosphoryl diester phosphodiesterase: J158_01278, J158_04502.
- Phosphatidylethanolamine => 2-Acyl-sn-glycero-3-phosphoethanolamine. Phosphatidylethanolamine + H2O <=> 2-Acyl-sn-glycero-3-phosphoethanolamine + Fatty acid (R02054, EC 3.1.1.32). Catalysed by phospholipase A1/A2: J158_01606.
- CDP-diacylglycerol => Phosphatidylglycerophosphate. CDP-diacylglycerol + sn-Glycerol 3-phosphate <=> CMP + Phosphatidylglycerophosphate (R01801, EC 2.7.8.5). Catalysed by CDP-diacylglycerol---glycerol-3-phosphate 3-phosphatidyltransferase: J158_02242.
- Phosphatidylglycerol => 1,2-Diacyl-sn-glycerol + 1,2-Diacyl-sn-glycerol. Phosphatidylglycerol + H2O <=> 1,2-Diacyl-sn-glycerol + sn-Glycerol 3-phosphate (R02027, EC 3.1.4.3). Catalysed by phospholipase C: J158_01147, J158_03321.
- Phosphatidylglycerol => Cardiolipin. 2 Phosphatidylglycerol <=> Cardiolipin + Glycerol (R07390, EC 2.7.8.-). Catalysed by cardiolipin synthase A/B: J158_00125, J158_04284, J158_04444.
- Phosphatidylglycerol => Cardiolipin. Phosphatidylglycerol + Phosphatidylethanolamine <=> Cardiolipin + Ethanolamine (R11062, EC 2.7.8.-). Catalysed by cardiolipin synthase C: J158_03041.

## Compounds on the reference map, across all species
Acyl-CoA; L-Serine; Acetaldehyde; sn-Glycerol 3-phosphate; Glycerone phosphate; Choline; Phosphatidylcholine; Ethanolamine; CDP-diacylglycerol; CDP-choline; Phosphatidylglycerol; Ethanolamine phosphate; Phosphatidylethanolamine; Phosphatidate; CDP-glycerol; CDP-ethanolamine; Choline phosphate; sn-Glycerol 1-phosphate; 1,2-Diacyl-sn-glycerol; sn-Glycero-3-phosphocholine; 1-Acyl-sn-glycerol 3-phosphate; 1-Phosphatidyl-D-myo-inositol; N-Methylethanolamine phosphate; sn-Glycero-3-phosphoethanolamine; Phosphatidyl-N-methylethanolamine; Acetylcholine; Phosphatidylserine; Acylglycerone phosphate; 1-Acylglycerophosphoinositol; L-Serine-phosphoethanolamine; Phosphatidylglycerophosphate; 2-Acyl-sn-glycerol 3-phosphate; 1-Acyl-sn-glycero-3-phosphocholine; 2-Acyl-sn-glycero-3-phosphocholine; Phosphatidyl-N-dimethylethanolamine; 1-Acyl-sn-glycero-3-phosphoethanolamine; 3-(O-Geranylgeranyl)-sn-glycerol 1-phosphate; 2,3-Bis-(O-geranylgeranyl)-sn-glycerol 1-phosphate; 2-Acyl-sn-glycero-3-phosphoethanolamine; 2-Acyl-sn-glycero-3-phosphoserine; Aminoacyl-phosphatidylglycerol; Cardiolipin; Triethanolamine; Diethanolamine; Phosphodimethylethanolamine; CDP-2,3-bis-(O-geranylgeranyl)-sn-glycerol; 1-Acyl-sn-glycero-3-phosphoserine; 1-Acyl-sn-glycero-3-phosphoglycerol; Monolysocardiolipin; Diacylglycerylhomoserine; Diacylglyceryl-N,N,N-trimethylhomoserine; 2,3-Bis-(O-geranylgeranyl)-sn-glycero-1-phospho-L-serine; 2,3-Bis-(O-phytanyl)-sn-glycerol 1-phosphate; Heptaprenylglyceryl phosphate; Heptaprenylglycerol; Diacetylheptaprenylglycerol

This pathway is Glycerophospholipid metabolism - Xanthomonas citri subsp. citri UI6.
KEGG pathway xcj00564
Class: Metabolism > Lipid metabolism

## Modules complete in this genome
- Phosphatidylethanolamine (PE) biosynthesis, PA => PS => PE (M00093)

## Related pathways
- Glycolysis / Gluconeogenesis; Glycine, serine and threonine metabolism; Glycerolipid metabolism; Inositol phosphate metabolism; Ether lipid metabolism; Pyruvate metabolism
